# De Novo Triacylglycerol Biosynthesis TG(15:0/20:1(11Z)/20:3(5Z,8Z,11Z)) (SMP0089000, PW090019)

Organism: Rattus norvegicus
Category: Metabolic

## Summary
A triglyceride (TG, triacylglycerol, TAG, or triacylglyceride) is an ester derived from glycerol and three fatty acids. Triglycerides are the main constituents of body fat in humans and other animals, as well as vegetable fat. They are also present in the blood to enable the bidirectional transference of adipose fat and blood glucose from the liver, and are a major component of human skin oils (Wikipedia). De novo biosynthesis of triglycerides is also known as the phosphatidic acid pathway, and it is mainly associated with the liver and adipose tissue. All membrane-localized enzymes are coloured dark green in the image. First, dihydroxyacetone phosphate (or glycerone phosphate) from glycolysis is used by the cytosolic enzyme glycerol-3-phosphate dehydrogenase [NAD(+)] to synthesize sn-glycerol 3-phosphate. Second, the mitochondrial outer membrane enzyme glycerol-3-phosphate acyltransferase esterifies an acyl-group to the sn-1 position of sn-glycerol 3-phosphate to form 1-acyl-sn-glycerol 3-phosphate (lysophosphatidic acid or LPA). The next three steps are localized to the endoplasmic reticulum membrane. The enzyme 1-acyl-sn-glycerol-3-phosphate acyltransferase converts LPA into phosphatidic acid (1,2-diacyl-sn-glycerol 3-phosphate) by esterifying an acyl-group to the sn-2 position of the glycerol backbone. Next, magnesium-dependent phosphatidate phosphatase catalyzes the conversion of phosphatidic acid into diacylglycerol. Last, the enzyme diacylglycerol O-acyltransferase synthesizes triacylglycerol from diacylglycerol and a fatty acyl-CoA.

## Reactions and transport
1. NADH + Dihydroxyacetone phosphate + Hydrogen Ion => NAD + Glycerol 3-phosphate; catalyst: Glycerol-3-phosphate dehydrogenase [NAD(+)], cytoplasmic (Gpd1l)
2. Pentadecanoyl-CoA + Glycerol 3-phosphate => Coenzyme A + LPA(15:0/0:0); catalyst: Glycerol-3-phosphate acyltransferase 2, mitochondrial (Gpat2)
3. Transport: LPA(15:0/0:0) [Mitochondrial Outer Membrane] => LPA(15:0/0:0) [Endoplasmic Reticulum Membrane]
4. Gondoyl-CoA + LPA(15:0/0:0) => Coenzyme A + PA(15:0/20:1(11Z)); catalyst: 1-acylglycerol-3-phosphate O-acyltransferase 1
5. Water + PA(15:0/20:1(11Z)) => DG(15:0/20:1(11Z)/0:0) + Phosphate; catalyst: Lipin 2
6. DG(15:0/20:1(11Z)/0:0) + Meadoyl-CoA => Coenzyme A + TG(15:0/20:1(11Z)/20:3(5Z,8Z,11Z)); catalyst: Diacylglycerol O-acyltransferase (Dgat1)

## Linked pathways
Glycolysis via Dihydroxyacetone phosphate

## Proteins
Glycerol-3-phosphate dehydrogenase [NAD(+)] (Gpd1l, D3ZAP9); Glycerol-3-phosphate acyltransferase 2, mitochondrial (Gpat2, D3ZI76); 1-acylglycerol-3-phosphate O-acyltransferase 1; Lipin 2; Diacylglycerol O-acyltransferase 1 (Dgat1, Q9ERM3)

## Metabolites
Coenzyme A; DG(15:0/20:1(11Z)/0:0); Dihydroxyacetone phosphate; Glycerol 3-phosphate; Gondoyl-CoA; Hydrogen Ion; LPA(15:0/0:0); Meadoyl-CoA; NAD; NADH; PA(15:0/20:1(11Z)); Pentadecanoyl-CoA; Phosphate; TG(15:0/20:1(11Z)/20:3(5Z,8Z,11Z)); Water